One subsystem of output_orthofinder_from_ec042 (PaulineGHG/aucomana), a genome-scale metabolic model of an organism or community that the file does not name: 3 reactions and 2 genes.

1. enterobactin synthetase
   ATP + 2,3-dihydroxybenzoate + H+ => (2,3-dihydroxybenzoyl)adenylate + diphosphate  (cytosol)
   Genes: (ECIAI1_0570) or (ECIAI1_0578)

2. enterobactin synthetase component E [includes: 2,3-dihydroxybenzoate-AMP ligase; S-dihydroxybenzoyltransferase]
   (2,3-dihydroxybenzoyl)adenylate + an aryl-carrier protein => a 2,3-dihydroxybenzoyl-[aryl-carrier protein] + AMP + H+  (cytosol)
   Genes: ECIAI1_0578

3. enterobactin synthetase component F
   L-serine + ATP + H+ => (L-seryl)adenylate + diphosphate  (cytosol)
   Genes: ECIAI1_0570

Subsystem: vanchrobactin biosynthesis